Peptidoglycan biosynthesis - Campylobacter coli 15-537360
KEGG pathway ccq00550
Organism: Campylobacter coli 15-537360 (Prokaryotes > Bacteria > Campylobacterota > Campylobacter)
Projected from a reference pathway through KEGG orthologs, so not all of it need apply to this organism.
Class: Metabolism > Glycan biosynthesis and metabolism

[Reactions]
- UDP-N-acetyl-alpha-D-glucosamine => UDP-N-acetyl-3-(1-carboxyvinyl)-D-glucosamine. Phosphoenolpyruvate + UDP-N-acetyl-alpha-D-glucosamine <=> UDP-N-acetyl-3-(1-carboxyvinyl)-D-glucosamine + Orthophosphate (R00660, EC 2.5.1.7). Catalysed by UDP-N-acetylglucosamine 1-carboxyvinyltransferase: murA (N149_0860).
- UDP-N-acetyl-3-(1-carboxyvinyl)-D-glucosamine => UDP-N-acetylmuramate. UDP-N-acetylmuramate + NAD+ <=> UDP-N-acetyl-3-(1-carboxyvinyl)-D-glucosamine + NADH + H+ (R03191, EC 1.3.1.98). Catalysed by UDP-N-acetylmuramate dehydrogenase: N149_1630.
- UDP-N-acetylmuramate => UDP-N-acetylmuramoyl-L-alanine. ATP + UDP-N-acetylmuramate + L-Alanine <=> ADP + Orthophosphate + UDP-N-acetylmuramoyl-L-alanine (R03193, EC 6.3.2.8). Catalysed by UDP-N-acetylmuramate--alanine ligase: N149_0990.
- UDP-N-acetylmuramoyl-L-alanine => UDP-N-acetylmuramoyl-L-alanyl-D-glutamate. ATP + UDP-N-acetylmuramoyl-L-alanine + D-Glutamate <=> ADP + Orthophosphate + UDP-N-acetylmuramoyl-L-alanyl-D-glutamate (R02783, EC 6.3.2.9). Catalysed by UDP-N-acetylmuramoylalanine--D-glutamate ligase: N149_0430.
- UDP-N-acetylmuramoyl-L-alanyl-gamma-D-glutamyl-L-lysine + D-Alanyl-D-alanine => UDPMurNAc(oyl-L-Ala-D-gamma-Glu-L-Lys-D-Ala-D-Ala). ATP + UDP-N-acetylmuramoyl-L-alanyl-gamma-D-glutamyl-L-lysine + D-Alanyl-D-alanine <=> ADP + Orthophosphate + UDPMurNAc(oyl-L-Ala-D-gamma-Glu-L-Lys-D-Ala-D-Ala) (R04573, EC 6.3.2.10). Catalysed by UDP-N-acetylmuramoyl-tripeptide--D-alanyl-D-alanine ligase: N149_0737.
- UDPMurNAc(oyl-L-Ala-D-gamma-Glu-L-Lys-D-Ala-D-Ala) + di-trans,poly-cis-Undecaprenyl phosphate => MurAc(oyl-L-Ala-D-gamma-Glu-L-Lys-D-Ala-D-Ala)-diphospho-undecaprenol. UDPMurNAc(oyl-L-Ala-D-gamma-Glu-L-Lys-D-Ala-D-Ala) + di-trans,poly-cis-Undecaprenyl phosphate <=> UMP + MurAc(oyl-L-Ala-D-gamma-Glu-L-Lys-D-Ala-D-Ala)-diphospho-undecaprenol (R05629, EC 2.7.8.13). Catalysed by phospho-N-acetylmuramoyl-pentapeptide-transferase: N149_0431.
- MurAc(oyl-L-Ala-D-gamma-Glu-L-Lys-D-Ala-D-Ala)-diphospho-undecaprenol => Undecaprenyl-diphospho-N-acetylmuramoyl-(N-acetylglucosamine)-L-alanyl-gamma-D-glutamyl-L-lysyl-D-alanyl-D-alanine. MurAc(oyl-L-Ala-D-gamma-Glu-L-Lys-D-Ala-D-Ala)-diphospho-undecaprenol + UDP-N-acetyl-alpha-D-glucosamine <=> Undecaprenyl-diphospho-N-acetylmuramoyl-(N-acetylglucosamine)-L-alanyl-gamma-D-glutamyl-L-lysyl-D-alanyl-D-alanine + UDP (R05662, EC 2.4.1.227). Catalysed by UDP-N-acetylglucosamine--N-acetylmuramyl-(pentapeptide) pyrophosphoryl-undecaprenol N-acetylglucosamine transferase: murG (N149_0974).
- UDP-N-acetylmuramoyl-L-alanyl-D-glutamate => UDP-N-acetylmuramoyl-L-alanyl-gamma-D-glutamyl-meso-2,6-diaminopimelate. ATP + UDP-N-acetylmuramoyl-L-alanyl-D-glutamate + meso-2,6-Diaminoheptanedioate <=> ADP + Orthophosphate + UDP-N-acetylmuramoyl-L-alanyl-gamma-D-glutamyl-meso-2,6-diaminopimelate (R02788, EC 6.3.2.13). Catalysed by UDP-N-acetylmuramoyl-L-alanyl-D-glutamate--2,6-diaminopimelate ligase: N149_0112.
- UDP-N-acetylmuramoyl-L-alanyl-gamma-D-glutamyl-meso-2,6-diaminopimelate + D-Alanyl-D-alanine => UDP-N-acetylmuramoyl-L-alanyl-D-glutamyl-6-carboxy-L-lysyl-D-alanyl-D-alanine. ATP + UDP-N-acetylmuramoyl-L-alanyl-gamma-D-glutamyl-meso-2,6-diaminopimelate + D-Alanyl-D-alanine <=> ADP + Orthophosphate + UDP-N-acetylmuramoyl-L-alanyl-D-glutamyl-6-carboxy-L-lysyl-D-alanyl-D-alanine (R04617, EC 6.3.2.10). Catalysed by UDP-N-acetylmuramoyl-tripeptide--D-alanyl-D-alanine ligase: N149_0737.
- UDP-N-acetylmuramoyl-L-alanyl-D-glutamyl-6-carboxy-L-lysyl-D-alanyl-D-alanine + di-trans,poly-cis-Undecaprenyl phosphate => Undecaprenyl-diphospho-N-acetylmuramoyl-L-alanyl-D-glutamyl-meso-2,6-diaminopimeloyl-D-alanyl-D-alanine. UDP-N-acetylmuramoyl-L-alanyl-D-glutamyl-6-carboxy-L-lysyl-D-alanyl-D-alanine + di-trans,poly-cis-Undecaprenyl phosphate <=> UMP + Undecaprenyl-diphospho-N-acetylmuramoyl-L-alanyl-D-glutamyl-meso-2,6-diaminopimeloyl-D-alanyl-D-alanine (R05630, EC 2.7.8.13). Catalysed by phospho-N-acetylmuramoyl-pentapeptide-transferase: N149_0431.
- Undecaprenyl-diphospho-N-acetylmuramoyl-L-alanyl-D-glutamyl-meso-2,6-diaminopimeloyl-D-alanyl-D-alanine => Undecaprenyl-diphospho-N-acetylmuramoyl-(N-acetylglucosamine)-L-alanyl-D-glutamyl-meso-2,6-diaminopimeloyl-D-alanyl-D-alanine. Undecaprenyl-diphospho-N-acetylmuramoyl-L-alanyl-D-glutamyl-meso-2,6-diaminopimeloyl-D-alanyl-D-alanine + UDP-N-acetyl-alpha-D-glucosamine <=> Undecaprenyl-diphospho-N-acetylmuramoyl-(N-acetylglucosamine)-L-alanyl-D-glutamyl-meso-2,6-diaminopimeloyl-D-alanyl-D-alanine + UDP (R05032, EC 2.4.1.227). Catalysed by UDP-N-acetylglucosamine--N-acetylmuramyl-(pentapeptide) pyrophosphoryl-undecaprenol N-acetylglucosamine transferase: murG.
- UDP-N-acetyl-3-(1-carboxyvinyl)-D-glucosamine => UDP-N-acetylmuramate. UDP-N-acetylmuramate + NADP+ <=> UDP-N-acetyl-3-(1-carboxyvinyl)-D-glucosamine + NADPH + H+ (R03192, EC 1.3.1.98). Catalysed by UDP-N-acetylmuramate dehydrogenase: N149_1630.
- D-Alanine <=> D-Alanyl-D-alanine. ATP + 2 D-Alanine <=> ADP + Orthophosphate + D-Alanyl-D-alanine (R01150, EC 6.3.2.4). Catalysed by D-alanine-D-alanine ligase: N149_0740.
- trans,trans-Farnesyl diphosphate => di-trans,poly-cis-Undecaprenyl diphosphate. trans,trans-Farnesyl diphosphate + 8 Isopentenyl diphosphate <=> di-trans,poly-cis-Undecaprenyl diphosphate + 8 Diphosphate (R06447, EC 2.5.1.31). Catalysed by undecaprenyl diphosphate synthase: uppS (N149_0764).
- di-trans,poly-cis-Undecaprenyl diphosphate => di-trans,poly-cis-Undecaprenyl phosphate. di-trans,poly-cis-Undecaprenyl diphosphate + H2O <=> di-trans,poly-cis-Undecaprenyl phosphate + Orthophosphate (R05627, EC 3.6.1.27). Catalysed by undecaprenyl-diphosphatase: N149_0216.

[Other genes on the map]
- N149_0500: PBP1A family penicillin-binding protein [K05366; EC 2.4.99.28, 3.4.16.4]
- pbpC (N149_0214): penicillin-binding protein 1C [K05367; EC 2.4.99.28]
- ftsW (N149_0973): putative lipid II flippase FtsW [K03588; EC 2.4.99.28]
- N149_0551: rod shape-determining protein RodA [K05837; EC 2.4.99.28]
- mrdA (N149_0622): penicillin-binding protein 2 [K05515; EC 3.4.16.4]
- N149_0514: penicillin-binding protein 2 [K03587; EC 3.4.16.4]
